Cardiolipin Biosynthesis CL(13:0/i-14:0/15:0/i-21:0) (SMP0197408)

Organism: Homo sapiens
Category: Metabolite Pathway / Metabolic

Reactions among these elements:
1. Dihydroxyacetone phosphate + NADH => Glycerol 3-phosphate + NAD; enzyme: Glycerol-3-phosphate dehydrogenase [NAD(+)], cytoplasmic (GPD1)

Proteins:
Glycerol-3-phosphate dehydrogenase [NAD(+)], cytoplasmic (GPD1, P21695); 1-Acyl-sn-glycerol-3-phosphate acyltransferase epsilon (AGPAT5, Q9NUQ2); Phosphatidate cytidylyltransferase 2 (CDS2, O95674); CDP-diacylglycerol--glycerol-3-phosphate 3-phosphatidyltransferase, mitochondrial (PGS1, Q32NB8); Phosphatidylglycerophosphatase and protein-tyrosine phosphatase 1 (PTPMT1, Q8WUK0); Cardiolipin synthase (CRLS1, Q9UJA2); Glycerol-3-phosphate acyltransferase

Genes in the diagram:
GPAM

Metabolites:
Coenzyme A; Cytidine monophosphate; Cytidine triphosphate; Dihydroxyacetone phosphate; Glycerol 3-phosphate; Hydrogen Ion; Isotetradecanoyl-CoA; NAD; NADH; PG(16:0/16:0); Phosphate; Pyrophosphate; Tridecanoyl-CoA; Water

Description:
Cardiolipin (CL) is an important component of the inner mitochondrial membrane where it constitutes about 20% of the total lipid composition. It is essential for the optimal function of numerous enzymes that are involved in mitochondrial energy metabolism (Wikipedia). Cardiolipin biosynthesis occurs mainly in the mitochondria, but there also exists an alternative synthesis route for CDP-diacylglycerol that takes place in the endoplasmic reticulum. This second route may supplement this pathway. All membrane-localized enzymes are coloured dark green in the image. First, dihydroxyacetone phosphate (or glycerone phosphate) from glycolysis is used by the cytosolic enzyme glycerol-3-phosphate dehydrogenase [NAD(+)] to synthesize sn-glycerol 3-phosphate. Second, the mitochondrial outer membrane enzyme glycerol-3-phosphate acyltransferase esterifies an acyl-group to the sn-1 position of sn-glycerol 3-phosphate to form 1-acyl-sn-glycerol 3-phosphate (lysophosphatidic acid or LPA). Third, the enzyme 1-acyl-sn-glycerol-3-phosphate acyltransferase converts LPA into phosphatidic acid (PA or 1,2-diacyl-sn-glycerol 3-phosphate) by esterifying an acyl-group to the sn-2 position of the glycerol backbone. PA is then transferred to the inner mitochondrial membrane to continue cardiolipin synthesis. Fourth, magnesium-dependent phosphatidate cytidylyltransferase catalyzes the conversion of PA into CDP-diacylglycerol. Fifth, CDP-diacylglycerol--glycerol-3-phosphate 3-phosphatidyltransferase synthesizes phosphatidylglycerophosphate (PGP). Sixth, phosphatidylglycerophosphatase and protein-tyrosine phosphatase dephosphorylates PGP to form phosphatidylglycerol (PG). Last, cardiolipin synthase catalyzes the synthesis of cardiolipin by transferring a phosphatidyl group from a second CDP-diacylglycerol to PG. It requires a divalent metal cation cofactor.

References:
PMID 16678169, PMID 21173190, PMID 22409430, PMID 18238778, PMID 24549054, PMID 7772607, PMID 14702039, PMID 17974005